One subsystem of Path2Models BMID000000141092, a genome-scale metabolic model of Escherichia coli (strain UTI89 / UPEC): 3 reactions and 3 genes.
The model assigns no subsystems; reactions are grouped by the KEGG pathway of their KEGG reaction, so a group may be only a fragment of its pathway. Arrows are two-way because the pipeline did not curate directions.

1. dienelactone hydrolase, EC 3.1.1.45
   H2O + 3-Chloro-2-methyldienelactone <=> H(+) + 3-chloro-2-methyl-maleylacetate  (intracellular)
   Genes: UTI89_C3421 or UTI89_C4410

2. dienelactone hydrolase, EC 3.1.1.-, 3.1.1.45
   H2O + 2-chloro-5-methyl-dienelactone <=> H(+) + 2-chloro-5-methyl-maleylacetate  (intracellular)
   Genes: UTI89_C3421 or UTI89_C4410

3. Toluene,NADPH:oxogen oxidoreductase (3-hydroxylating), EC 1.14.13.-
   H2O + 3-phenylphenol + NADP(+) <=> H(+) + dioxygen + NADPH + toluene  (intracellular)
   Genes: UTI89_C0733

Genes: UTI89_C3421, UTI89_C4410, UTI89_C0733

Subsystem: Toluene degradation